One subsystem of C_acetobutylicum (DriesClose/Validation-PaRMMoSaHN), a genome-scale metabolic model of an organism or community that the file does not name: 17 reactions and 3 genes.

1. ATP:2'-deoxy-5-hydroxymethylcytidine-5'-diphosphate phosphotransferase, EC 2.7.4.6
   ATP + 2'-Deoxy-5-hydroxymethylcytidine-5'-diphosphate <=> ADP + 2'-Deoxy-5-hydroxymethylcytidine-5'-triphosphate  (cytosol)
   Genes: BCPNCO_15880

2. ATP:UDP phosphotransferase, EC 2.7.4.6
   ATP + UDP <=> ADP + UTP  (cytosol)
   Genes: BCPNCO_15880

3. ATP:GDP phosphotransferase, EC 2.7.4.6
   ATP + GDP <=> ADP + GTP  (cytosol)
   Genes: BCPNCO_15880

4. ATP:nucleoside-diphosphate phosphotransferase, EC 2.7.4.6
   ATP + NDP <=> ADP + NTP  (cytosol)
   Genes: BCPNCO_15880

5. ATP:CDP phosphotransferase, EC 2.7.4.6
   ATP + CDP <=> ADP + CTP  (cytosol)
   Genes: BCPNCO_15880

6. ATP:IDP phosphotransferase, EC 2.7.4.6
   ATP + IDP <=> ADP + ITP  (cytosol)
   Genes: BCPNCO_15880

7. ATP:dTDP phosphotransferase, EC 2.7.4.6
   ATP + dTDP <=> ADP + TTP  (cytosol)
   Genes: BCPNCO_15880

8. ATP:dIDP phosphotransferase, EC 2.7.4.6
   ATP + dIDP <=> ADP + dITP  (cytosol)
   Genes: BCPNCO_15880

9. ATP:dADP phosphotransferase, EC 2.7.4.6
   ATP + dADP <=> ADP + dATP  (cytosol)
   Genes: BCPNCO_15880

10. ATP:dGDP phosphotransferase, EC 2.7.4.6
   ATP + dGDP <=> ADP + dGTP  (cytosol)
   Genes: BCPNCO_15880

11. ATP:dCDP phosphotransferase, EC 2.7.4.6
   ATP + dCDP <=> ADP + dCTP  (cytosol)
   Genes: BCPNCO_15880

12. ATP:dUDP phosphotransferase, EC 2.7.4.6
   ATP + dUDP <=> ADP + dUTP  (cytosol)
   Genes: BCPNCO_15880

13. 2'-Deoxyadenosine 5'-diphosphate:oxidized-thioredoxin 2'-oxidoreductase, EC 1.17.4.1
   ADP + trdrd => H2O + dADP + trdox  (cytosol)
   Genes: BCPNCO_16745 and BCPNCO_16750

14. 2'-Deoxyribonucleoside diphosphate:oxidized-thioredoxin 2'-oxidoreductase, EC 1.17.4.1
   H2O + trdox + 2'-Deoxyribonucleoside diphosphate <=> trdrd + Ribonucleoside diphosphate  (cytosol)
   Genes: BCPNCO_16745 and BCPNCO_16750

15. 2'-Deoxyguanosine 5'-diphosphate:oxidized-thioredoxin 2'-oxidoreductase, EC 1.17.4.1
   GDP + trdrd => H2O + dGDP + trdox  (cytosol)
   Genes: BCPNCO_16745 and BCPNCO_16750

16. 2'-Deoxyuridine 5'-diphosphate:oxidized-thioredoxin 2'-oxidoreductase, EC 1.17.4.1
   UDP + trdrd => H2O + dUDP + trdox  (cytosol)
   Genes: BCPNCO_16745 and BCPNCO_16750

17. 2'-Deoxycytidine diphosphate:oxidized-thioredoxin 2'-oxidoreductase, EC 1.17.4.1
   CDP + trdrd => H2O + dCDP + trdox  (cytosol)
   Genes: BCPNCO_16745 and BCPNCO_16750

Subsystem: guanosine deoxyribonucleotides de novo biosynthesis I